One subsystem of AGORA2 Staphylococcus aureus B40950, a genome-scale metabolic model of Staphylococcus aureus B40950, version 2.01: 24 reactions and 18 genes.

reaction | equation | compartment | EC | gene rule | PMID
4-amino-4-deoxychorismate synthase | chorismate + L-glutamine → 4-amino-4-deoxychorismate + L-glutamate | cytosol | 2.6.1.85 | 1157038.3.627_21.peg or 1157038.3.628_22.peg | -
4-aminobenzoate synthase | 4-amino-4-deoxychorismate → 4-Aminobenzoate + H+ + Pyruvate | cytosol | 4.1.3.38 | 1157038.3.628_22.peg or 1157038.3.629.peg | -
dihydropteroate synthase | 2-Amino-4-hydroxy-6-hydroxymethyl-7,8-dihydropteridine + 4-Aminobenzoate → Dihydropteroate + H2O | cytosol | 2.5.1.15 | U1I_RS06135 | -
dihydrofolate synthase | ATP + Dihydropteroate + L-glutamate → ADP + 7,8-Dihydrofolate + H+ + phosphate | cytosol | 6.3.2.12 | 1157038.3.1552_11_19.peg | -
dihydrofolate reductase | 7,8-Dihydrofolate + NADP+ ⇌ Folate + NADPH | cytosol | 1.5.1.3 | U1I_RS10595 | -
Dihydrofolate Reductase | 7,8-Dihydrofolate + H+ + NADPH ⇌ NADP+ + 5,6,7,8-Tetrahydrofolate | cytosol | 1.5.1.3 | 1157038.3.1314_12.peg | -
TetrahydrofolateL-glutamate gamma-ligase (ADP-forming) | ATP + L-glutamate + 5,6,7,8-Tetrahydrofolate → ADP + H+ + phosphate + Tetrahydrofolyl-[Glu](2) | cytosol | 6.3.2.17 | 1157038.3.1552_11_19.peg | -
Formate-Tetrahydrofolate Ligase | ATP + Formate + 5,6,7,8-Tetrahydrofolate → 10-Formyltetrahydrofolate + ADP + phosphate | cytosol | 6.3.2.17 | U1I_RS12065 | -
Folylpolyglutamate Synthetase (10Fthf) | 10-Formyltetrahydrofolate + ATP + 4 L-glutamate → 10-formyltetrahydrofolate-[Glu](5) + ADP + 3 H2O + H+ + phosphate | cytosol | 6.3.2.17 | U1I_RS11730 and U1I_RS11730 | -
Methenyltetrahydrofolate Cyclohydrolase | H2O + 5,10-Methenyltetrahydrofolate ⇌ 10-Formyltetrahydrofolate + H+ | cytosol | 3.5.4.9 | U1I_RS12065 or (U1I_RS08800 and U1I_RS08800) | -
dihydropteroate synthase | 2-Amino-4-hydroxy-6-hydroxymethyl-7,8-dihydropteridine diphosphate + 4-Aminobenzoate → Dihydropteroate + Diphosphate | cytosol | 2.5.1.15 | 1157038.3.429.peg | -
alkaline phosphatase (Dihydroneopterin) | 7,8-dihydroneopterin 3-triphosphate(4-) + 3 H2O → Dihydroneopterin + 2 H+ + 3 phosphate | cytosol | 3.1.3.1 | U1I_RS16660 | -
dihydroneopterin aldolase | Dihydroneopterin → 2-Amino-4-hydroxy-6-hydroxymethyl-7,8-dihydropteridine + glycolaldehyde | cytosol | 4.1.2.25 | 1157038.3.430_7.peg | -
2-amino-4-hydroxy-6-hydroxymethyldihydropteridine diphosphokinase | 2-Amino-4-hydroxy-6-hydroxymethyl-7,8-dihydropteridine + ATP → 2-Amino-4-hydroxy-6-hydroxymethyl-7,8-dihydropteridine diphosphate + AMP + H+ | cytosol | 2.7.6.3 | 1157038.3.431.peg | -
Meso-diaminopimelate D-dehydrogenase | meso-2,6-Diaminoheptanedioate + H2O + NADP+ ⇌ H+ + L-2-Amino-6-oxopimelate + NADPH + Ammonium | cytosol | 1.4.1.16 | 1157038.3.1289.peg | -
Dihydroneopterin triphosphate pyrophosphatase | 7,8-dihydroneopterin 3-triphosphate(4-) + H2O → Dihydroneopterin monophosphate + H+ + Diphosphate | cytosol | 3.6.1.- | - | -
Dihydroneopterin monophosphate dephosphorylase | Dihydroneopterin monophosphate + H2O → Dihydroneopterin + phosphate | cytosol | 3.6.1.- | - | -
5-Formethyltetrahydrofolate Cyclo-Ligase | 5-formyltetrahydrofolate(2-) + ATP → ADP + 5,10-Methenyltetrahydrofolate + phosphate | cytosol | 6.3.3.2 | U1I_RS11180 | -
Methylenetetrahydrofolate Dehydrogenase (NADP) | 5,10-Methylenetetrahydrofolate + NADP+ ⇌ 5,10-Methenyltetrahydrofolate + NADPH | cytosol | 1.5.1.5 | U1I_RS08800 and U1I_RS08800 | -
methylenetetrahydrofolate reductase NADPH2 | 5-Methyltetrahydrofolate + NADP+ ⇌ 2 H+ + 5,10-Methylenetetrahydrofolate + NADPH | cytosol | 1.5.1.20 | U1I_RS05480 | -
GTP 7, 8-8, 9-Dihydrolase | GTP + H2O → Formamidopyrimidine nucleoside triphosphate | cytosol | 3.5.4.16 | U1I_RS06460 | -
Formamidopyrimidine Nucleoside Triphosphate 7, 8-8, 9-Dihydrolase | Formamidopyrimidine nucleoside triphosphate + H2O → 2,5-Diaminopyrimidine nucleoside triphosphate + Formate + H+ | cytosol | 3.5.4.16 | U1I_RS06460 | -
GTP 7, 8-8, 9-Dihydrolase | 2,5-Diaminopyrimidine nucleoside triphosphate → 2,5-Diamino-6-(5-triphosphoryl-3,4-trihydroxy-2-oxopentyl)- amino-4-oxopyrimidine | cytosol | 3.5.4.16 | U1I_RS06460 | -
2-Amino-4-Hydroxy-6- (Erythro-1, 2, 3-Trihydroxypropyl) Dihydropteridine Triphosphate 7, 8-8, 9-Dihydrolase | 7,8-dihydroneopterin 3-triphosphate(4-) + H2O → 2,5-Diamino-6-(5-triphosphoryl-3,4-trihydroxy-2-oxopentyl)- amino-4-oxopyrimidine | cytosol | 3.5.4.16 | U1I_RS06460 | -

Genes: 1157038.3.628_22.peg, 1157038.3.629.peg, 1157038.3.627_21.peg, U1I_RS16660, 1157038.3.1289.peg, U1I_RS10595, 1157038.3.1314_12.peg, 1157038.3.1552_11_19.peg, 1157038.3.430_7.peg, U1I_RS06135, 1157038.3.429.peg, U1I_RS11730, U1I_RS11180, U1I_RS12065, 1157038.3.431.peg, U1I_RS05480, U1I_RS08800, U1I_RS06460

Subsystem: Folate metabolism